Intracellular demand in an organism that the file does not name
Subsystem of Published model iRC1080, a genome-scale metabolic model of an organism that the file does not name. It holds 24 reactions.
The model file names no subsystems; reactions are grouped by the subsystem or pathway that their identifiers have in BiGG, VMH, KEGG or MetaCyc, so a group may be only a fragment of its pathway.

Boundary reactions, chloroplast, leaves the system: Apotransferrin; Isocitrate; Sodium; Nitric oxide; photon (417 to 472 nm, indigo/blue); photon (608 to 666 nm, orange/red).
Boundary reactions, mitochondria, leaves the system: (R)-3-Hydroxybutanoate; L-Glutamate 5-semialdehyde; Sodium; Ureidoglycine; (-)-Ureidoglycolate.
Boundary reactions, glyoxysome, leaves the system: (R)-3-Hydroxybutanoate; Sodium.
Boundary reactions, cytosol, leaves the system: Calcitriol; Ferricytochrome b5; Homocarnosine; L-Leucyl-tRNA(Leu); photon (281 to 306 nm, UVB).
Boundary reactions, thylakoid Lumen, leaves the system: O2 (Dummy metabolite to resolve Type IV path); photon (406 to 454 nm, indigo/blue); photon (378 to 482 nm, violet/blue); photon (659 to 684 nm, red); photon (662 to 691 nm, red).
Boundary reactions, eyespot, leaves the system: photon (451 to 526 nm, blue/green).